Synthesis and degradation of ketone bodies in Mycobacterium paratuberculosis (strain ATCC BAA-968 / K-10)
Subsystem of Path2Models BMID000000141884, a genome-scale metabolic model of Mycobacterium paratuberculosis (strain ATCC BAA-968 / K-10). It holds 3 reactions and 13 genes.
The model assigns no subsystems; reactions are grouped by the KEGG pathway of their KEGG reaction, so a group may be only a fragment of its pathway. Arrows are two-way because the pipeline did not curate directions.

1. succinyl-CoA:acetoacetate CoA-transferase, EC 2.8.3.5
   acetoacetate + succinyl-CoA(5-) <-> acetoacetyl-CoA(4-) + succinate(2-)  (intracellular)
   Genes: MAP3861
   KEGG R00410

2. Acetyl-CoA:acetyl-CoA C-acetyltransferase, EC 2.3.1.16, 2.3.1.9
   CoA + acetoacetyl-CoA(4-) <-> 2 acetyl-CoA(4-)  (intracellular)
   Genes: MAP0510 or MAP0521c or MAP0542c or MAP0789 or MAP0898 or MAP1021c or MAP1577 or MAP1714 or MAP2407c or MAP2436c or MAP3693
   KEGG R00238

3. (S)-3-hydroxy-3-methylglutaryl-CoA acetoacetate-lyase (acetyl-CoA-forming), EC 4.1.3.4
   acetoacetate + acetyl-CoA(4-) <-> (3S)-3-hydroxy-3-methylglutaryl-CoA(5-)  (intracellular)
   Genes: MAP3194
   KEGG R01360

Genes: MAP0510, MAP0521c, MAP0542c, MAP0789, MAP0898, MAP1021c, MAP1577, MAP1714, MAP2407c, MAP2436c, MAP3693, MAP3194, MAP3861